One subsystem of vanAB_iNovo (GLBRC/iNovo), a genome-scale metabolic model of an organism or community that the file does not name: 4 reactions and 9 genes.
The model file names no subsystems; reactions are grouped by the subsystem or pathway that their identifiers have in BiGG, VMH, KEGG or MetaCyc, so a group may be only a fragment of its pathway.

reaction | equation | compartment | EC | gene rule | PMID
L-Phenylalanine:2-oxoglutarate aminotransferase | Phenylalanine + 2-Oxoglutarate <-> Phenylpyruvate + L-glutamate | cytosol | - | Saro_0446 or Saro_0695 or Saro_0792 | -
succinyl-CoA acetyl-CoA C-acyltransferase | CoA + 3-oxoadipyl-CoA -> Succinyl-CoA + Acetyl-CoA | cytosol | - | Saro_0867 | -
4-hydroxy-2-oxopentanoate hydrolase | 2-oxopent-4-enoate + water -> 4-hydroxy-2-oxopentanoate | cytosol | - | Saro_3854 or Saro_3511 or Saro_3689 | -
4-hydroxy-2-pentanoate pyruvate-lyase | 4-hydroxy-2-oxopentanoate -> Acetaldehyde + Pyruvate | cytosol | - | Saro_3852 or Saro_3687 | -

Genes: Saro_0446, Saro_0695, Saro_0792, Saro_3852, Saro_3687, Saro_0867, Saro_3854, Saro_3511, Saro_3689

Subsystem: Phenylalanine metabolism